AGORA2 Acinetobacter lwoffii CIP 70 31: Others
Organism: Acinetobacter lwoffii CIP 70 31
4 reactions and 5 genes.

1. Protein arginine iminohydrolase (PARGIH)
   L-Arginyl-Protein + H2O + H+ <=> Ammonium + Protein L-citrulline  (cytosol)
   Genes: F924_RS01425

2. NADPH protein-disulfide oxidoreductase (PRODTHLOX)
   NADP+ + Protein dithiol <=> H+ + NADPH + Protein disulfide  (cytosol)
   Genes: F924_RS16885
   MetaNetX MNXR7442

3. triphosphoribosyl-dephospho-CoA synthase (TPRDPCOAS)
   ATP + Dephospho-CoA + H+ <=> Adenine + 2-(5-triphosphoribosyl)-3-dephospho-CoA  (cytosol)
   Genes: F924_RS11060 or upp

4. Peptide-methionine thioredoxin-disulfide S-oxidoreductase (TRDOXOX)
   H2O + Peptide-L-methionine + Oxidized thioredoxin <=> Peptide-L-methionine (R)-S-oxide + Reduced thioredoxin  (cytosol)
   Genes: F924_RS08495
   MetaNetX MNXR85179